A KEGG organism pathway
Organism: Helicobacter cinaedi CCUG 18818 = ATCC BAA-847 (Prokaryotes > Bacteria > Campylobacterota > Helicobacter) (part 2 of 2)
Derived from the reference map by orthology, which does not show that the pathway is active here.

Further reactions:
* Indoleglycerol phosphate <=> Indole. Indoleglycerol phosphate <=> Indole + D-Glyceraldehyde 3-phosphate (R02340, EC 4.2.1.20). Catalysed by tryptophan synthase alpha chain: trpA; tryptophan synthase beta chain: trpB.
* L-Methionine <=> S-Adenosyl-L-methionine. Orthophosphate + Diphosphate + S-Adenosyl-L-methionine <=> ATP + L-Methionine + H2O (R00177, EC 2.5.1.6). Catalysed by S-adenosylmethionine synthetase: HCBAA847_1192.
* Phosphoenolpyruvate <=> 3-Phosphonopyruvate (R00661, EC 5.4.2.9). Catalysed by phosphoenolpyruvate phosphomutase / 2-hydroxyethylphosphonate cytidylyltransferase: HCBAA847_0912.
* 2-Hydroxyethylphosphonate <=> Cytidine 5'-{[hydroxy(2-hydroxyethyl)phosphonoyl]phosphate}. 2-Hydroxyethylphosphonate + CTP <=> Cytidine 5'-{[hydroxy(2-hydroxyethyl)phosphonoyl]phosphate} + Diphosphate (R12498, EC 2.7.7.104). Catalysed by phosphoenolpyruvate phosphomutase / 2-hydroxyethylphosphonate cytidylyltransferase: HCBAA847_0912.
* Chorismate <=> Prephenate (R01715, EC 5.4.99.5). Catalysed by chorismate mutase / prephenate dehydratase: pheA (HCBAA847_0501).
* Prephenate <=> Phenylpyruvate. Prephenate <=> Phenylpyruvate + H2O + CO2 (R01373, EC 4.2.1.51). Catalysed by chorismate mutase / prephenate dehydratase: pheA.
* Phenylpyruvate <=> L-Phenylalanine. L-Phenylalanine + 2-Oxoglutarate <=> Phenylpyruvate + L-Glutamate (R00694, EC 2.6.1.1, 2.6.1.9). Catalysed by aspartate aminotransferase: HCBAA847_1115; histidinol-phosphate aminotransferase: hisC.
* L-Arogenate <=> L-Phenylalanine. L-Arogenate <=> L-Phenylalanine + H2O + CO2 (R00691, EC 4.2.1.51). Catalysed by chorismate mutase / prephenate dehydratase: pheA.
* trans,trans-Farnesyl diphosphate <=> di-trans,poly-cis-Undecaprenyl diphosphate. trans,trans-Farnesyl diphosphate + 8 Isopentenyl diphosphate <=> di-trans,poly-cis-Undecaprenyl diphosphate + 8 Diphosphate (R06447, EC 2.5.1.31). Catalysed by undecaprenyl diphosphate synthase: HCBAA847_0112.
* trans,trans-Farnesyl diphosphate <=> all-trans-Octaprenyl diphosphate. trans,trans-Farnesyl diphosphate + 5 Isopentenyl diphosphate <=> all-trans-Octaprenyl diphosphate + 5 Diphosphate (R09248, EC 2.5.1.90). Catalysed by octaprenyl-diphosphate synthase: HCBAA847_1097.
* Acyl-carrier protein + Malonyl-CoA <=> Malonyl-[acyl-carrier protein]. Malonyl-CoA + Acyl-carrier protein <=> CoA + Malonyl-[acyl-carrier protein] (R01626, EC 2.3.1.39). Catalysed by [acyl-carrier-protein] S-malonyltransferase: fabD (HCBAA847_2122).
* Acetyl-CoA <=> Malonyl-CoA. ATP + Acetyl-CoA + HCO3- <=> ADP + Orthophosphate + Malonyl-CoA (R00742, EC 6.4.1.2). Catalysed by acetyl-CoA carboxylase, biotin carboxylase subunit: accC (HCBAA847_1762); acetyl-CoA carboxylase carboxyl transferase subunit beta: accD (HCBAA847_2259); acetyl-CoA carboxylase biotin carboxyl carrier protein: HCBAA847_1763.
* Malonyl-CoA <=> Dodecanoyl-[acyl-carrier protein]. Malonyl-CoA + Acetyl-CoA <=> Dodecanoyl-[acyl-carrier protein] (R11671). Catalysed by 3-oxoacyl-[acyl-carrier protein] reductase: HCBAA847_0016, fabG (HCBAA847_0458), HCBAA847_0835; enoyl-[acyl-carrier protein] reductase I: HCBAA847_2187; [acyl-carrier-protein] S-malonyltransferase: fabD.
* L-Aspartate <=> Oxaloacetate. L-Aspartate + 2-Oxoglutarate <=> Oxaloacetate + L-Glutamate (R00355, EC 2.6.1.1). Catalysed by aspartate aminotransferase: HCBAA847_1115.
* Pyruvate <=> Phosphoenolpyruvate. ATP + Pyruvate + H2O <=> AMP + Phosphoenolpyruvate + Orthophosphate (R00199, EC 2.7.9.2). Catalysed by pyruvate, water dikinase: ppsA (HCBAA847_1053).
* Pyruvate <=> Acetyl-CoA. 2 Reduced ferredoxin + Acetyl-CoA + CO2 + 2 H+ <=> 2 Oxidized ferredoxin + Pyruvate + CoA (R01196, EC 1.2.7.1, 1.2.7.11). Catalysed by pyruvate ferredoxin oxidoreductase alpha subunit: HCBAA847_0405; pyruvate ferredoxin oxidoreductase beta subunit: porB (HCBAA847_0406); pyruvate ferredoxin oxidoreductase delta subunit: HCBAA847_0404; pyruvate ferredoxin oxidoreductase gamma subunit: HCBAA847_0403; 2-oxoglutarate/2-oxoacid ferredoxin oxidoreductase subunit alpha: oorA (HCBAA847_1813); 2-oxoglutarate/2-oxoacid ferredoxin oxidoreductase subunit beta: oorB (HCBAA847_1814).
* 4-Coumarate <=> 4-Hydroxystyrene. 4-Coumarate <=> 4-Hydroxystyrene + CO2 (R02952, EC 4.1.1.102). Catalysed by flavin prenyltransferase: ubiD.
* L-Tyrosine <=> 3-(4-Hydroxyphenyl)pyruvate. L-Tyrosine + 2-Oxoglutarate <=> 3-(4-Hydroxyphenyl)pyruvate + L-Glutamate (R00734, EC 2.6.1.1, 2.6.1.9). Catalysed by aspartate aminotransferase: HCBAA847_1115; histidinol-phosphate aminotransferase: hisC.
* Dimethylallyl diphosphate <=> tRNA containing 6-isopentenyladenosine. Dimethylallyl diphosphate + tRNA adenine <=> Diphosphate + tRNA containing 6-isopentenyladenosine (R01122, EC 2.5.1.75). Catalysed by tRNA dimethylallyltransferase: HCBAA847_2064.
* Dimethylallyl diphosphate <=> 1-Hydroxy-2-methyl-2-butenyl 4-diphosphate. Dimethylallyl diphosphate + 2 Oxidized ferredoxin + H2O <=> 1-Hydroxy-2-methyl-2-butenyl 4-diphosphate + 2 Reduced ferredoxin + 2 H+ (R08210, EC 1.17.7.4). Catalysed by 4-hydroxy-3-methylbut-2-en-1-yl diphosphate reductase: HCBAA847_0687.
* Chorismate <=> 3-[(1-Carboxyvinyl)oxy]benzoate. Chorismate <=> 3-[(1-Carboxyvinyl)oxy]benzoate + H2O (R10666, EC 4.2.1.151). Catalysed by chorismate dehydratase: HCBAA847_1987.
* 3-[(1-Carboxyvinyl)oxy]benzoate <=> 6-Amino-6-deoxyfutalosine. S-Adenosyl-L-methionine + 3-[(1-Carboxyvinyl)oxy]benzoate + H2O <=> 6-Amino-6-deoxyfutalosine + L-Methionine + HCO3- (R10667, EC 2.5.1.120). Catalysed by aminodeoxyfutalosine synthase: HCBAA847_0068.
* 6-Amino-6-deoxyfutalosine <=> Dehypoxanthine futalosine. 6-Amino-6-deoxyfutalosine + H2O <=> Dehypoxanthine futalosine + Adenine (R10668, EC 3.2.2.30). Catalysed by adenosylhomocysteine/aminodeoxyfutalosine nucleosidase: HCBAA847_2120, HCBAA847_2121.
* Dehypoxanthine futalosine <=> Cyclic dehypoxanthine futalosine. Dehypoxanthine futalosine + S-Adenosyl-L-methionine <=> Cyclic dehypoxanthine futalosine + 5'-Deoxyadenosine + L-Methionine (R08588, EC 1.21.98.1). Catalysed by cyclic dehypoxanthinyl futalosine synthase: HCBAA847_0124.
* Cyclic dehypoxanthine futalosine <=> 1,4-Dihydroxy-6-naphthoate. Cyclic dehypoxanthine futalosine <=> 1,4-Dihydroxy-6-naphthoate + Glycerone (R08589, EC 4.1.99.29). Catalysed by 5,8-dihydroxy-2-naphthoate synthase: HCBAA847_0261.
* 6-Amino-6-deoxyfutalosine <=> Futalosine. 6-Amino-6-deoxyfutalosine + H2O <=> Futalosine + Ammonia (R10695, EC 3.5.4.40). Catalysed by aminodeoxyfutalosine deaminase: HCBAA847_0977.
* 2-Oxoglutarate <=> Succinyl-CoA. 2 Reduced ferredoxin + Succinyl-CoA + CO2 + 2 H+ <=> 2 Oxidized ferredoxin + 2-Oxoglutarate + CoA (R01197, EC 1.2.7.11, 1.2.7.3). Catalysed by 2-oxoglutarate/2-oxoacid ferredoxin oxidoreductase subunit alpha: oorA; 2-oxoglutarate/2-oxoacid ferredoxin oxidoreductase subunit beta: oorB; 2-oxoglutarate ferredoxin oxidoreductase subunit delta: oorD (HCBAA847_1812); 2-oxoglutarate ferredoxin oxidoreductase subunit gamma: oorC (HCBAA847_1815).
* L-Glutamate <=> L-Glutamyl 5-phosphate. ATP + L-Glutamate <=> ADP + L-Glutamyl 5-phosphate (R00239, EC 2.7.2.11). Catalysed by glutamate 5-kinase: proB (HCBAA847_1304).
* L-Glutamate <=> N-Acetyl-L-glutamate. Acetyl-CoA + L-Glutamate <=> CoA + N-Acetyl-L-glutamate (R00259, EC 2.3.1.1). Catalysed by amino-acid N-acetyltransferase: HCBAA847_2214; glutamate N-acetyltransferase / amino-acid N-acetyltransferase: HCBAA847_2111.
* N-Acetyl-L-glutamate <=> N-Acetyl-L-glutamate 5-phosphate. ATP + N-Acetyl-L-glutamate <=> ADP + N-Acetyl-L-glutamate 5-phosphate (R02649, EC 2.7.2.8). Catalysed by acetylglutamate kinase: argB (HCBAA847_1795).
* Uroporphyrinogen I <=> Coproporphyrinogen I. Uroporphyrinogen I <=> Coproporphyrinogen I + 4 CO2 (R04972, EC 4.1.1.37). Catalysed by uroporphyrinogen decarboxylase: hemE.
* Heme <=> Biliverdin-IX-delta. Heme + 3 Reduced acceptor + 3 Oxygen <=> Biliverdin-IX-delta + CO + Fe2+ + 3 Acceptor + 3 H2O (R11816, EC 1.14.99.58). Catalysed by heme oxygenase (biliverdin-IX-beta and delta-forming): HCBAA847_2241.
* 3-Phospho-D-glycerate <=> 3-Phospho-D-glyceroyl phosphate. ATP + 3-Phospho-D-glycerate <=> ADP + 3-Phospho-D-glyceroyl phosphate (R01512, EC 2.7.2.3). Catalysed by phosphoglycerate kinase: pgk (HCBAA847_0562).
* 3-Phospho-D-glycerate <=> 3-Phosphonooxypyruvate. 3-Phospho-D-glycerate + NAD+ <=> 3-Phosphonooxypyruvate + NADH + H+ (R01513, EC 1.1.1.95). Catalysed by D-3-phosphoglycerate dehydrogenase / 2-oxoglutarate reductase: serA (HCBAA847_0690).
* L-Serine <=> Pyruvate. L-Serine <=> Pyruvate + Ammonia (R00220, EC 4.3.1.17, 4.3.1.19). Catalysed by L-serine dehydratase: HCBAA847_0685; threonine dehydratase: cysK (HCBAA847_2058).
* L-Serine <=> O-Phospho-L-serine. O-Phospho-L-serine + H2O <=> L-Serine + Orthophosphate (R00582, EC 3.1.3.3). Catalysed by phosphoserine phosphatase: serB (HCBAA847_2089).
* L-Cystathionine <=> L-Homocysteine. L-Cystathionine + H2O <=> L-Homocysteine + Ammonia + Pyruvate (R01286, EC 4.4.1.13). Catalysed by cysteine-S-conjugate beta-lyase: HCBAA847_0795.
* 2-(2'-Methylthio)ethylmalic acid <=> 3-(2'-Methylthio)ethylmalic acid (R08620, EC 4.2.1.170). Catalysed by 3-isopropylmalate/(R)-2-methylmalate dehydratase large subunit: HCBAA847_2345.
* 2-Oxo-5-methylthiopentanoic acid <=> Homomethionine. 2-Oxo-5-methylthiopentanoic acid + L-Amino acid <=> Homomethionine + 2-Oxo acid (R08622, EC 2.6.1.-). Catalysed by branched-chain amino acid aminotransferase: ilvE.
* L-Homocysteine <=> L-Methionine. 5-Methyltetrahydropteroyltri-L-glutamate + L-Homocysteine <=> Tetrahydropteroyltri-L-glutamate + L-Methionine (R04405, EC 2.1.1.14). Catalysed by 5-methyltetrahydropteroyltriglutamate--homocysteine methyltransferase: HCBAA847_1945.
* 2-Phospho-D-glycerate <=> Phosphoenolpyruvate. 2-Phospho-D-glycerate <=> Phosphoenolpyruvate + H2O (R00658, EC 4.2.1.11). Catalysed by enolase 1/2/3: eno (HCBAA847_0259).
* 2-Phospho-D-glycerate <=> 3-Phospho-D-glycerate (R01518, EC 5.4.2.12). Catalysed by 2,3-bisphosphoglycerate-independent phosphoglycerate mutase: pgm (HCBAA847_0034).
* Ammonia <=> L-Glutamine. L-Glutamine + H2O <=> L-Glutamate + Ammonia (R00256, EC 3.5.1.2, 6.3.5.5). Catalysed by carbamoyl-phosphate synthase large subunit: HCBAA847_0816, HCBAA847_0892; carbamoyl-phosphate synthase small subunit: carA; phosphoribosylformylglycinamidine synthase subunit PurQ / glutaminase: HCBAA847_1244.
* L-Proline <=> (S)-1-Pyrroline-5-carboxylate. L-Proline + NAD+ <=> (S)-1-Pyrroline-5-carboxylate + NADH + H+ (R01248, EC 1.5.1.2). Catalysed by pyrroline-5-carboxylate reductase: proC (HCBAA847_0378).
* L-Proline <=> (S)-1-Pyrroline-5-carboxylate. L-Proline + NADP+ <=> (S)-1-Pyrroline-5-carboxylate + NADPH + H+ (R01251, EC 1.5.1.2). Catalysed by pyrroline-5-carboxylate reductase: proC.
* CDP-diacylglycerol <=> Phosphatidylserine. CDP-diacylglycerol + L-Serine <=> CMP + Phosphatidylserine (R01800, EC 2.7.8.8). Catalysed by CDP-diacylglycerol---serine O-phosphatidyltransferase: pssA (HCBAA847_0359).
* Phosphatidylserine <=> Phosphatidylethanolamine. Phosphatidylserine <=> Phosphatidylethanolamine + CO2 (R02055, EC 4.1.1.65). Catalysed by phosphatidylserine decarboxylase: HCBAA847_0360, psd (HCBAA847_1036).
* Phosphatidate <=> CDP-diacylglycerol. CTP + Phosphatidate <=> Diphosphate + CDP-diacylglycerol (R01799, EC 2.7.7.41). Catalysed by phosphatidate cytidylyltransferase: cdsA (HCBAA847_1841).
* Phosphatidate <=> 1-Acyl-sn-glycerol 3-phosphate. Phosphatidate + CoA <=> 1-Acyl-sn-glycerol 3-phosphate + Acyl-CoA (R02241, EC 2.3.1.51). Catalysed by 1-acyl-sn-glycerol-3-phosphate acyltransferase: HCBAA847_1242.
* 1,2-Diacyl-sn-glycerol <=> Phosphatidate. ATP + 1,2-Diacyl-sn-glycerol <=> ADP + Phosphatidate (R02240, EC 2.7.1.107). Catalysed by diacylglycerol kinase (ATP): dgkA (HCBAA847_0633).
* Phosphatidylcholine <=> (9Z,12Z,15Z)-Octadecatrienoic acid. Phosphatidylcholine + H2O <=> 1-Acyl-sn-glycero-3-phosphocholine + (9Z,12Z,15Z)-Octadecatrienoic acid (R07859, EC 3.1.1.4). Catalysed by phospholipase A1/A2: pldA (HCBAA847_1946).
* Phosphatidylcholine <=> (9Z,12Z,15Z)-Octadecatrienoic acid. Phosphatidylcholine + H2O <=> 2-Acyl-sn-glycero-3-phosphocholine + (9Z,12Z,15Z)-Octadecatrienoic acid (R07860, EC 3.1.1.32). Catalysed by phospholipase A1/A2: pldA.
* ADP <=> ATP. ATP + NDP <=> ADP + Nucleoside triphosphate (R00331, EC 2.7.4.6). Catalysed by nucleoside-diphosphate kinase: ndk (HCBAA847_2092).
* L-Glutamate 5-semialdehyde <=> L-Glutamyl 5-phosphate. L-Glutamate 5-semialdehyde + Orthophosphate + NADP+ <=> L-Glutamyl 5-phosphate + NADPH + H+ (R03313, EC 1.2.1.41). Catalysed by glutamate-5-semialdehyde dehydrogenase: proA (HCBAA847_1930).
* N-Acetyl-L-glutamate 5-semialdehyde <=> N-Acetyl-L-glutamate 5-phosphate. N-Acetyl-L-glutamate 5-semialdehyde + Orthophosphate + NADP+ <=> N-Acetyl-L-glutamate 5-phosphate + NADPH + H+ (R03443, EC 1.2.1.38). Catalysed by N-acetyl-gamma-glutamyl-phosphate reductase: argC (HCBAA847_2080).
* S-Adenosylmethioninamine + Putrescine <=> Spermidine. S-Adenosylmethioninamine + Putrescine <=> 5'-Methylthioadenosine + Spermidine (R01920, EC 2.5.1.16). Catalysed by spermidine synthase: speE (HCBAA847_0896).
* sn-Glycerol 3-phosphate <=> Glycerone phosphate. sn-Glycerol 3-phosphate + NAD+ <=> Glycerone phosphate + NADH + H+ (R00842, EC 1.1.1.94). Catalysed by glycerol-3-phosphate dehydrogenase (NAD(P)+): HCBAA847_1917.
* sn-Glycerol 3-phosphate <=> Glycerone phosphate. sn-Glycerol 3-phosphate + NADP+ <=> Glycerone phosphate + NADPH + H+ (R00844, EC 1.1.1.94). Catalysed by glycerol-3-phosphate dehydrogenase (NAD(P)+): HCBAA847_1917.
* sn-Glycerol 3-phosphate <=> 1-Acyl-sn-glycerol 3-phosphate. Acyl phosphate + sn-Glycerol 3-phosphate <=> 1-Acyl-sn-glycerol 3-phosphate + Orthophosphate (R12241, EC 2.3.1.275). Catalysed by acyl phosphate:glycerol-3-phosphate acyltransferase: HCBAA847_0201.
* D-Ribulose 5-phosphate <=> D-Xylulose 5-phosphate (R01529, EC 5.1.3.1). Catalysed by ribulose-phosphate 3-epimerase: rpe (HCBAA847_0448).
* 2-Polyprenyl-6-methoxy-1,4-benzoquinone <=> 2-Polyprenyl-3-methyl-6-methoxy-1,4-benzoquinone. 2-Polyprenyl-6-methoxy-1,4-benzoquinone + S-Adenosyl-L-methionine <=> 2-Polyprenyl-3-methyl-6-methoxy-1,4-benzoquinone + S-Adenosyl-L-homocysteine (R08774). Catalysed by demethylmenaquinone methyltransferase / 2-methoxy-6-polyprenyl-1,4-benzoquinol methylase: HCBAA847_1103.
* D-Fructose 1,6-bisphosphate <=> Glycerone phosphate + D-Glyceraldehyde 3-phosphate (R01068, EC 4.1.2.13). Catalysed by fructose-bisphosphate aldolase, class II: fba (HCBAA847_0736).
* D-Glyceraldehyde 3-phosphate <=> Glycerone phosphate (R01015, EC 5.3.1.1). Catalysed by triosephosphate isomerase (TIM): tpiA (HCBAA847_2189).
* D-Glyceraldehyde 3-phosphate <=> 3-Phospho-D-glyceroyl phosphate. D-Glyceraldehyde 3-phosphate + Orthophosphate + NAD+ <=> 3-Phospho-D-glyceroyl phosphate + NADH + H+ (R01061, EC 1.2.1.12). Catalysed by glyceraldehyde 3-phosphate dehydrogenase (phosphorylating): gap_1 (HCBAA847_0004), HCBAA847_1717.
* D-Glyceraldehyde 3-phosphate + D-Fructose 6-phosphate <=> D-Erythrose 4-phosphate + D-Xylulose 5-phosphate. D-Fructose 6-phosphate + D-Glyceraldehyde 3-phosphate <=> D-Erythrose 4-phosphate + D-Xylulose 5-phosphate (R01067, EC 2.2.1.1). Catalysed by transketolase: tktA (HCBAA847_1167), HCBAA847_1232, HCBAA847_1233.
* D-Glyceraldehyde 3-phosphate + Sedoheptulose 7-phosphate <=> D-Xylulose 5-phosphate + D-Ribose 5-phosphate. Sedoheptulose 7-phosphate + D-Glyceraldehyde 3-phosphate <=> D-Ribose 5-phosphate + D-Xylulose 5-phosphate (R01641, EC 2.2.1.1). Catalysed by transketolase: tktA, HCBAA847_1232, HCBAA847_1233.
* D-Ribose 5-phosphate <=> 5-Phospho-alpha-D-ribose 1-diphosphate. ATP + D-Ribose 5-phosphate <=> AMP + 5-Phospho-alpha-D-ribose 1-diphosphate (R01049, EC 2.7.6.1). Catalysed by ribose-phosphate pyrophosphokinase: prsA (HCBAA847_1360).
* D-Ribose 5-phosphate <=> D-Ribulose 5-phosphate (R01056, EC 5.3.1.6). Catalysed by ribose 5-phosphate isomerase B: rpiB (HCBAA847_0721).
* D-Fructose 6-phosphate <=> D-Fructose 1,6-bisphosphate. D-Fructose 1,6-bisphosphate + H2O <=> D-Fructose 6-phosphate + Orthophosphate (R00762, EC 3.1.3.11). Catalysed by fructose-1,6-bisphosphatase I: fbp (HCBAA847_0446).
* Indole <=> L-Tryptophan. L-Serine + Indole <=> L-Tryptophan + H2O (R00674, EC 4.2.1.20). Catalysed by tryptophan synthase alpha chain: trpA; tryptophan synthase beta chain: trpB.
* L-Arginine <=> Agmatine. L-Arginine <=> Agmatine + CO2 (R00566, EC 4.1.1.19). Catalysed by arginine decarboxylase: speA (HCBAA847_2264).
* Agmatine <=> N-Carbamoylputrescine. Agmatine + H2O <=> N-Carbamoylputrescine + Ammonia (R01416, EC 3.5.3.12). Catalysed by agmatine deiminase: HCBAA847_1033.
* Agmatine <=> N1-[(S)-3-amino-3-carboxypropyl]agmatine. N1-[(S)-3-amino-3-carboxypropyl]agmatine + NADP+ + H2O <=> Agmatine + L-Aspartate 4-semialdehyde + NADPH + H+ (R13291, EC 1.5.1.55). Catalysed by carboxyaminopropylagmatine dehydrogenase: HCBAA847_0060.
* N1-[(S)-3-amino-3-carboxypropyl]agmatine <=> N1-(3-Aminopropyl)agmatine. N1-[(S)-3-amino-3-carboxypropyl]agmatine <=> N1-(3-Aminopropyl)agmatine + CO2 (R13284, EC 4.1.1.127). Catalysed by carboxyaminopropylagmatine decarboxylase: nspC (HCBAA847_0357).
* Prephenate <=> 3-(4-Hydroxyphenyl)pyruvate. Prephenate + NAD+ <=> 3-(4-Hydroxyphenyl)pyruvate + CO2 + NADH + H+ (R01728, EC 1.3.1.12). Catalysed by prephenate dehydrogenase: tyrA (HCBAA847_0122).
* Isocitrate <=> Oxalosuccinate. Isocitrate + NADP+ <=> Oxalosuccinate + NADPH + H+ (R01899, EC 1.1.1.42). Catalysed by isocitrate dehydrogenase: HCBAA847_2314.
* Oxalosuccinate <=> 2-Oxoglutarate. Oxalosuccinate <=> 2-Oxoglutarate + CO2 (R00268, EC 1.1.1.42). Catalysed by isocitrate dehydrogenase: HCBAA847_2314.
* (S)-Malate <=> Oxaloacetate. (S)-Malate + Quinone <=> Oxaloacetate + Hydroquinone (R00361, EC 1.1.5.4). Catalysed by malate dehydrogenase (quinone): HCBAA847_1101.
* (S)-Malate <=> Fumarate. (S)-Malate <=> Fumarate + H2O (R01082, EC 4.2.1.2). Catalysed by fumarate hydratase subunit alpha: HCBAA847_0869; fumarate hydratase subunit beta: HCBAA847_0870.
* D-Glucose 1-phosphate <=> alpha-D-Glucose 6-phosphate (R00959, EC 5.4.2.2). Catalysed by phosphomannomutase / phosphoglucomutase: glmM_1.
* alpha-D-Glucose 6-phosphate <=> beta-D-Glucose 6-phosphate (R02739, EC 5.3.1.9). Catalysed by glucose-6-phosphate isomerase: pgi (HCBAA847_1716).
* alpha-D-Glucose 6-phosphate <=> beta-D-Fructose 6-phosphate (R02740, EC 5.3.1.9). Catalysed by glucose-6-phosphate isomerase: pgi.
* alpha-D-Glucose 6-phosphate <=> D-Fructose 6-phosphate (R13199, EC 5.3.1.9). Catalysed by glucose-6-phosphate isomerase: pgi.
* D-Glucose 1-phosphate <=> D-Glucose 6-phosphate (R08639, EC 5.4.2.2). Catalysed by phosphomannomutase / phosphoglucomutase: glmM_1.
* D-Glucose 6-phosphate <=> D-Fructose 6-phosphate (R00771, EC 5.3.1.9). Catalysed by glucose-6-phosphate isomerase: pgi.
* 1D-myo-Inositol 3-phosphate <=> myo-Inositol. 1D-myo-Inositol 3-phosphate + H2O <=> myo-Inositol + Orthophosphate (R01187, EC 3.1.3.25). Catalysed by myo-inositol-1(or 4)-monophosphatase: suhB (HCBAA847_2258).
* L-Homoserine <=> O-Succinyl-L-homoserine. Succinyl-CoA + L-Homoserine <=> CoA + O-Succinyl-L-homoserine (R01777, EC 2.3.1.46). Catalysed by homoserine O-succinyltransferase/O-acetyltransferase: HCBAA847_0269.
* Succinate <=> Fumarate. Quinone + Succinate <=> Hydroquinone + Fumarate (R02164, EC 1.3.5.1). Catalysed by succinate dehydrogenase flavoprotein subunit: frdA (HCBAA847_2106); succinate dehydrogenase iron-sulfur subunit: frdB (HCBAA847_2107); succinate dehydrogenase subunit C: frdC (HCBAA847_2105).
* L-Threonine <=> 2-Oxobutanoate. L-Threonine <=> 2-Oxobutanoate + Ammonia (R00996, EC 4.3.1.19). Catalysed by threonine dehydratase: cysK.
* Fe-coproporphyrin III <=> Coproporphyrin III. Fe-coproporphyrin III + 2 H+ <=> Coproporphyrin III + Fe2+ (R11329, EC 4.99.1.9). Catalysed by protoporphyrin/coproporphyrin ferrochelatase: hemH.
* Aminofructose 6-phosphate <=> Iminoerythrose 4-phosphate. Aminofructose 6-phosphate + D-Ribose 5-phosphate <=> Iminoerythrose 4-phosphate + Sedoheptulose 7-phosphate (R06590, EC 2.2.1.1). Catalysed by transketolase: tktA, HCBAA847_1232, HCBAA847_1233.
* AMP <=> ADP. ATP + AMP <=> 2 ADP (R00127, EC 2.7.4.3). Catalysed by adenylate kinase: adk (HCBAA847_0987).
* IMP <=> 1-(5'-Phosphoribosyl)-5-formamido-4-imidazolecarboxamide. IMP + H2O <=> 1-(5'-Phosphoribosyl)-5-formamido-4-imidazolecarboxamide (R01127, EC 3.5.4.10). Catalysed by phosphoribosylaminoimidazolecarboxamide formyltransferase / IMP cyclohydrolase: purH (HCBAA847_1708).
* IMP <=> Xanthosine 5'-phosphate. IMP + NAD+ + H2O <=> Xanthosine 5'-phosphate + NADH + H+ (R01130, EC 1.1.1.205). Catalysed by IMP dehydrogenase: guaB (HCBAA847_0165).
* Xanthosine 5'-phosphate <=> Xanthosine. Xanthosine 5'-phosphate + H2O <=> Xanthosine + Orthophosphate (R02719, EC 3.1.3.5). Catalysed by 5'/3'-nucleotidase: surE (HCBAA847_0548).
* L-Asparagine <=> L-Aspartate. L-Asparagine + H2O <=> L-Aspartate + Ammonia (R00485, EC 3.5.1.1). Catalysed by L-asparaginase: ansB (HCBAA847_0213).
* Ethanol <=> Acetaldehyde. Ethanol + NADP+ <=> Acetaldehyde + NADPH + H+ (R00746, EC 1.1.1.2). Catalysed by alcohol dehydrogenase (NADP+): HCBAA847_0027.
* 5-Phosphoribosylamine <=> 5-Phospho-alpha-D-ribose 1-diphosphate. 5-Phosphoribosylamine + Diphosphate + L-Glutamate <=> L-Glutamine + 5-Phospho-alpha-D-ribose 1-diphosphate + H2O (R01072, EC 2.4.2.14). Catalysed by amidophosphoribosyltransferase: purF (HCBAA847_1714).
* L-Leucine <=> 4-Methyl-2-oxopentanoate. L-Leucine + 2-Oxoglutarate <=> 4-Methyl-2-oxopentanoate + L-Glutamate (R01090, EC 2.6.1.42). Catalysed by branched-chain amino acid aminotransferase: ilvE.
* Apo-[acyl-carrier protein] <=> Acyl-carrier protein. CoA + Apo-[acyl-carrier protein] <=> Adenosine 3',5'-bisphosphate + Acyl-carrier protein (R01625, EC 2.7.8.7). Catalysed by holo-[acyl-carrier protein] synthase: HCBAA847_0531.
* N-Acetylornithine <=> N-Acetyl-L-glutamate 5-semialdehyde. N-Acetylornithine + 2-Oxoglutarate <=> N-Acetyl-L-glutamate 5-semialdehyde + L-Glutamate (R02283, EC 2.6.1.11). Catalysed by acetylornithine/N-succinyldiaminopimelate aminotransferase: argD (HCBAA847_2170).
* 5-Phosphoribosylamine <=> 5'-Phosphoribosylglycinamide. ATP + 5-Phosphoribosylamine + Glycine <=> ADP + Orthophosphate + 5'-Phosphoribosylglycinamide (R04144, EC 6.3.4.13). Catalysed by phosphoribosylamine---glycine ligase: purD (HCBAA847_0339).
* 5'-Phosphoribosylglycinamide <=> 5'-Phosphoribosyl-N-formylglycinamide. 10-Formyltetrahydrofolate + 5'-Phosphoribosylglycinamide <=> Tetrahydrofolate + 5'-Phosphoribosyl-N-formylglycinamide (R04325, EC 2.1.2.2). Catalysed by phosphoribosylglycinamide formyltransferase 1: purN (HCBAA847_1701).
* 5'-Phosphoribosyl-N-formylglycinamide <=> 2-(Formamido)-N1-(5'-phosphoribosyl)acetamidine. ATP + 5'-Phosphoribosyl-N-formylglycinamide + L-Glutamine + H2O <=> ADP + Orthophosphate + 2-(Formamido)-N1-(5'-phosphoribosyl)acetamidine + L-Glutamate (R04463, EC 6.3.5.3). Catalysed by phosphoribosylformylglycinamidine synthase subunit PurS: purS (HCBAA847_1245); phosphoribosylformylglycinamidine synthase subunit PurQ / glutaminase: HCBAA847_1244; phosphoribosylformylglycinamidine synthase subunit PurL: purL (HCBAA847_1052).
* 2-(Formamido)-N1-(5'-phosphoribosyl)acetamidine <=> Aminoimidazole ribotide. ATP + 2-(Formamido)-N1-(5'-phosphoribosyl)acetamidine <=> ADP + Orthophosphate + Aminoimidazole ribotide (R04208, EC 6.3.3.1). Catalysed by phosphoribosylformylglycinamidine cyclo-ligase: purM (HCBAA847_2250).
* 5-Carboxyamino-1-(5-phospho-D-ribosyl)imidazole <=> 1-(5-Phospho-D-ribosyl)-5-amino-4-imidazolecarboxylate (R07405, EC 5.4.99.18). Catalysed by 5-(carboxyamino)imidazole ribonucleotide mutase: HCBAA847_0421.
* 1-(5-Phospho-D-ribosyl)-5-amino-4-imidazolecarboxylate <=> 1-(5'-Phosphoribosyl)-5-amino-4-(N-succinocarboxamide)-imidazole. ATP + 1-(5-Phospho-D-ribosyl)-5-amino-4-imidazolecarboxylate + L-Aspartate <=> ADP + Orthophosphate + 1-(5'-Phosphoribosyl)-5-amino-4-(N-succinocarboxamide)-imidazole (R04591, EC 6.3.2.6). Catalysed by phosphoribosylaminoimidazole-succinocarboxamide synthase: HCBAA847_1246.
* 1-(5'-Phosphoribosyl)-5-amino-4-(N-succinocarboxamide)-imidazole <=> 1-(5'-Phosphoribosyl)-5-amino-4-imidazolecarboxamide. 1-(5'-Phosphoribosyl)-5-amino-4-(N-succinocarboxamide)-imidazole <=> Fumarate + 1-(5'-Phosphoribosyl)-5-amino-4-imidazolecarboxamide (R04559, EC 4.3.2.2). Catalysed by adenylosuccinate lyase: HCBAA847_0478.
* 1-(5'-Phosphoribosyl)-5-amino-4-imidazolecarboxamide <=> 1-(5'-Phosphoribosyl)-5-formamido-4-imidazolecarboxamide. 10-Formyltetrahydrofolate + 1-(5'-Phosphoribosyl)-5-amino-4-imidazolecarboxamide <=> Tetrahydrofolate + 1-(5'-Phosphoribosyl)-5-formamido-4-imidazolecarboxamide (R04560, EC 2.1.2.3). Catalysed by phosphoribosylaminoimidazolecarboxamide formyltransferase / IMP cyclohydrolase: purH.
* 2-Octaprenyl-6-methoxy-1,4-benzoquinone <=> 2-Octaprenyl-3-methyl-6-methoxy-1,4-benzoquinone. 2-Octaprenyl-6-methoxy-1,4-benzoquinone + S-Adenosyl-L-methionine <=> 2-Octaprenyl-3-methyl-6-methoxy-1,4-benzoquinone + S-Adenosyl-L-homocysteine (R04990). Catalysed by demethylmenaquinone methyltransferase / 2-methoxy-6-polyprenyl-1,4-benzoquinol methylase: HCBAA847_1103.
* UDP-glucose <=> D-Glucose 1-phosphate. UTP + D-Glucose 1-phosphate <=> Diphosphate + UDP-glucose (R00289, EC 2.7.7.9). Catalysed by UTP--glucose-1-phosphate uridylyltransferase: galU (HCBAA847_0427).

Other genes on the map:
* plsX (HCBAA847_2095): fatty acid/phospholipid synthesis protein [K03621; EC 2.3.1.274]
* HCBAA847_0545: carbon-nitrogen family hydrolase [K12251; EC 3.5.1.53]

This pathway is Biosynthesis of secondary metabolites - Helicobacter cinaedi CCUG 18818 = ATCC BAA-847.
KEGG pathway hcb01110

Modules complete in this genome:
* Valine/isoleucine biosynthesis, pyruvate => valine / 2-oxobutanoate => isoleucine (M00019)
* Cysteine biosynthesis, serine => cysteine (M00021)
* Shikimate pathway, phosphoenolpyruvate + erythrose-4P => chorismate (M00022)
* Tryptophan biosynthesis, chorismate => tryptophan (M00023)
* Histidine biosynthesis, PRPP => histidine (M00026)
* Threonine biosynthesis, aspartate => homoserine => threonine (M00018)
* Heme biosynthesis, plants and bacteria, glutamate => heme (M00121)
* Leucine biosynthesis, 2-oxoisovalerate => 2-oxoisocaproate (M00432)
